One subsystem of The Consensus Genome-Scale Metabolic Model of Yeast (hongzhonglu/digital_cell_course), a genome-scale metabolic model of Saccharomyces cerevisiae S288C: 5 reactions and 5 genes.

1. mannose-1-phosphate guanylyltransferase, EC 2.7.7.13
   D-mannose 1-phosphate + GTP + H+ → diphosphate + GDP-alpha-D-mannose  (cytoplasm)
   Genes: PSA1 [YDL055C]
   KEGG R00885; MetaNetX MNXR101375

2. phosphomannomutase, EC 5.4.2.8
   D-mannose 1-phosphate ⇌ D-mannose 6-phosphate  (cytoplasm)
   Genes: SEC53 [YFL045C]
   KEGG R01818; MetaNetX MNXR101729

3. mannose-6-phosphate isomerase, EC 5.3.1.8
   D-mannose 6-phosphate ⇌ D-fructose 6-phosphate  (cytoplasm)
   Genes: PMI40 [YER003C]
   KEGG R00772; MetaNetX MNXR106679
   Note: alternative MetaNetX ID MNXR124423 (PR #220)

4. fructose-1-phosphate kinase
   ATP + D-fructose 1-phosphate → ADP + D-fructose 1,6-bisphosphate + H+  (cytoplasm)

5. D-glyceraldehyde kinase, EC 2.7.1.28
   ATP + D-glyceraldehyde → ADP + glyceraldehyde 3-phosphate + H+  (cytoplasm)
   Genes: DAK1 [YML070W] or DAK2 [YFL053W]
   Rhea 13941; KEGG R01059; MetaNetX MNXR146589
   Note: New rxns from databases curation (PR #304)

Genes: PSA1, PMI40, SEC53, DAK1, DAK2

Subsystem: Fructose and mannose metabolism